AGORA2 Staphylococcus capitis QN1: Tetrahydrobiopterin metabolism
Organism: Staphylococcus capitis QN1
3 reactions and 2 genes.

reaction | equation | compartment | EC | gene rule | PMID
DHPR: 6, 7-Dihydropteridine Reductase | 6,7-dihydrobiopterin + H+ + NADH -> NAD+ + 5,6,7,8-tetrahydrobiopterin | cytosol | 1.5.1.34 | g.25284.CDS.1791 | -
GTPCI: GTP Cyclohydrolase I | GTP + H2O -> 7,8-dihydroneopterin 3-triphosphate(4-) + Formate + H+ | cytosol | 3.5.4.16 | 1189311.3.1893_2.peg | -
r0398: NADPH:6, 7-Dihydropteridine Oxidoreductase Ec:1.5.1.34 | 6,7-dihydrobiopterin + H+ + NADPH -> NADP+ + 5,6,7,8-tetrahydrobiopterin | cytosol | - | g.25284.CDS.1791 | -